Homologous recombination - Shewanella sp. Arc9-LZ
KEGG pathway shea03440
Organism: Shewanella sp. Arc9-LZ (Prokaryotes > Bacteria > other Gammaproteobacteria > Shewanella)
The steps and any description are KEGG's general ones. This genome's genes are matched to them by orthology.
Class: Genetic Information Processing > Replication and repair

Genes:
  recJ (GUY17_16900): (GenBank) single-stranded-DNA-specific exonuclease RecJ [K07462; EC 3.1.-.-]
  GUY17_19235: single-stranded DNA-binding protein [K03111]
  recF (GUY17_00015): (GenBank) DNA replication/repair protein RecF [K03629]
  recO (GUY17_15685): (GenBank) DNA repair protein RecO [K03584]
  recR (GUY17_08075): (GenBank) recombination protein RecR [K06187]
  recA (GUY17_05675): (GenBank) recombinase RecA [K03553]
  polA (GUY17_20385): (GenBank) DNA polymerase I [K02335; EC 2.7.7.7]
  ruvA (GUY17_11675): (GenBank) Holliday junction branch migration protein RuvA [K03550]
  ruvB (GUY17_11670): (GenBank) Holliday junction branch migration DNA helicase RuvB [K03551; EC 5.6.2.4]
  ruvC (GUY17_11680): (GenBank) crossover junction endodeoxyribonuclease RuvC [K01159; EC 3.1.21.10]
  recG (GUY17_01880): (GenBank) ATP-dependent DNA helicase RecG [K03655; EC 5.6.2.4]
  GUY17_07440: UvrD-helicase domain-containing protein [K03582; EC 3.1.11.5]
  recC (GUY17_07445): (GenBank) exodeoxyribonuclease V subunit gamma [K03583; EC 3.1.11.5]
  recD (GUY17_07435): (GenBank) exodeoxyribonuclease V subunit alpha [K03581; EC 3.1.11.5]
  dnaE (GUY17_13960): (GenBank) DNA polymerase III subunit alpha [K02337; EC 2.7.7.7]
  dnaN (GUY17_00010): (GenBank) DNA polymerase III subunit beta [K02338; EC 2.7.7.7]
  GUY17_08040: DNA polymerase III subunit gamma/tau [K02343; EC 2.7.7.7]
  holA (GUY17_16695): (GenBank) DNA polymerase III subunit delta [K02340; EC 2.7.7.7]
  holB (GUY17_11975): (GenBank) DNA polymerase III subunit delta' [K02341; EC 2.7.7.7]
  GUY17_08135: 3'-5' exonuclease [K02342; EC 2.7.7.7]
  GUY17_09540: 3'-5' exonuclease [K02342; EC 2.7.7.7]
  dnaQ (GUY17_11800): (GenBank) DNA polymerase III subunit epsilon [K02342; EC 2.7.7.7]
  GUY17_21080: 3'-5' exonuclease [K02342; EC 2.7.7.7]
  GUY17_04990: DNA polymerase III subunit chi [K02339; EC 2.7.7.7]
  priA (GUY17_19495): (GenBank) primosomal protein N' [K04066; EC 5.6.2.4]
  priB (GUY17_17835): (GenBank) primosomal replication protein N [K02686]
  GUY17_06975: prepilin peptidase [K04067]
